AGORA2 Streptococcus agalactiae str Gottschalk 999B: Pyrimidine catabolism
Organism: Streptococcus agalactiae str Gottschalk 999B
12 reactions and 12 genes.

1. ATP:2-deoxy-5-hydroxymethylcytidine-5-diphosphate phosphotransferase (2DOHMC5DPT)
   2-Deoxy-5-hydroxymethylcytidine-5-diphosphate + ATP <-> 2-Deoxy-5-hydroxymethylcytidine-5-triphosphate + ADP  (cytosol)
   Genes: WP_000438314.1

2. dCMP deaminase irreversible (DCMPDAi)
   dCMP + H2O + H+ -> dUMP + Ammonium  (cytosol)
   Genes: SAG0216_RS114725

3. 5-Nucleotidase (dUMP) (NTD1), EC 3.1.3.5, 3.1.3.89
   dUMP + H2O -> Deoxyuridine + phosphate  (cytosol)
   Genes: SAG0216_RS120310

4. dCTP aminohydrolase (dUMP-forming) (DCTPAH)
   dCTP + 2 H2O -> dUMP + Ammonium + Diphosphate  (cytosol)
   Genes: SAG0216_RS116575 or WP_000526762.1

5. DUTP Diphosphatase (DUTPDP), EC 3.6.1.-, 3.6.1.23, 3.6.1.9
   dUTP + H2O -> dUMP + H+ + Diphosphate  (cytosol)
   Genes: SAG0216_RS112050 or (SAG0216_RS121645 or WP_000905325.1)

6. 5-Nucleotidase (UMP) (NTD2), EC 3.1.3.5
   H2O + UMP -> phosphate + Uridine  (cytosol)
   Genes: SAG0216_RS120310

7. Pyrimidine-Nucleoside Phosphorylase (Uracil) (PYNP2r), EC 2.4.2.2, 2.4.2.3
   phosphate + Uridine <-> alpha-D-Ribose 1-phosphate + uracil  (cytosol)
   Genes: SAG0216_RS111670 or SAG0216_RS116220 or udp [WP_001182060.1]

8. 5-Nucleotidase (dCMP) (NTD3), EC 3.1.3.5, 3.1.3.89
   dCMP + H2O -> Deoxycytidine + phosphate  (cytosol)
   Genes: SAG0216_RS120310

9. Deoxycytidine Deaminase (DCYTD), EC 3.5.4.5
   Deoxycytidine + H2O + H+ -> Deoxyuridine + Ammonium  (cytosol)
   Genes: (SAG0216_RS116575 or WP_000526762.1) or SAG0216_RS121150

10. 5-Nucleotidase (CMP) (NTD4), EC 3.1.3.5, 3.1.3.91
   CMP + H2O -> Cytidine + phosphate  (cytosol)
   Genes: SAG0216_RS120310

11. Cytidine Deaminase (CYTD), EC 3.5.4.5
   Cytidine + H2O + H+ -> Ammonium + Uridine  (cytosol)
   Genes: (WP_000526762.1 or SAG0216_RS116575) or SAG0216_RS121150

12. 5-Nucleotidase (dTMP) (NTD5), EC 3.1.3.35, 3.1.3.5, 3.1.3.89
   dTMP + H2O -> phosphate + Thymidine  (cytosol)
   Genes: SAG0216_RS120310